Biosynthesis of secondary metabolites - Chitinophaga oryzae (part 3 of 3)
KEGG pathway coy01110
Organism: Chitinophaga oryzae (Prokaryotes > Bacteria > Bacteroidota > Chitinophaga)
Derived from the reference map by orthology, which does not show that the pathway is active here.

[Further reactions]
Phosphatidate <=> CDP-diacylglycerol. CTP + Phosphatidate <=> Diphosphate + CDP-diacylglycerol (R01799, EC 2.7.7.41). Catalysed by phosphatidate cytidylyltransferase: HF329_25740.
Phosphatidate <=> 1-Acyl-sn-glycerol 3-phosphate. Phosphatidate + CoA <=> 1-Acyl-sn-glycerol 3-phosphate + Acyl-CoA (R02241, EC 2.3.1.51). Catalysed by 1-acyl-sn-glycerol-3-phosphate acyltransferase: HF329_15890, HF329_31550.
Phosphatidylcholine <=> 1,2-Diacyl-sn-glycerol. Phosphatidylcholine + H2O <=> 1,2-Diacyl-sn-glycerol + Choline phosphate (R01312, EC 3.1.4.3). Catalysed by phospholipase C: HF329_01375, HF329_06015, HF329_18630.
1,2-Diacyl-sn-glycerol <=> Phosphatidate. ATP + 1,2-Diacyl-sn-glycerol <=> ADP + Phosphatidate (R02240, EC 2.7.1.107). Catalysed by diacylglycerol kinase (ATP): HF329_27090.
Phosphatidylethanolamine <=> 1,2-Diacyl-sn-glycerol. Phosphatidylethanolamine + H2O <=> 1,2-Diacyl-sn-glycerol + Ethanolamine phosphate (R02052, EC 3.1.4.3). Catalysed by phospholipase C: HF329_01375, HF329_06015, HF329_18630.
ADP <=> ATP. ATP + NDP <=> ADP + Nucleoside triphosphate (R00331, EC 2.7.4.6). Catalysed by nucleoside-diphosphate kinase: HF329_07985.
L-Ornithine <=> L-Glutamate 5-semialdehyde. L-Ornithine + 2-Oxoglutarate <=> L-Glutamate 5-semialdehyde + L-Glutamate (R00667, EC 2.6.1.13). Catalysed by ornithine--oxo-acid transaminase: rocD (HF329_07675).
L-Glutamate 5-semialdehyde <=> L-Glutamyl 5-phosphate. L-Glutamate 5-semialdehyde + Orthophosphate + NADP+ <=> L-Glutamyl 5-phosphate + NADPH + H+ (R03313, EC 1.2.1.41). Catalysed by glutamate-5-semialdehyde dehydrogenase: HF329_15245.
N-Acetyl-L-glutamate 5-semialdehyde <=> N-Acetyl-L-glutamate 5-phosphate. N-Acetyl-L-glutamate 5-semialdehyde + Orthophosphate + NADP+ <=> N-Acetyl-L-glutamate 5-phosphate + NADPH + H+ (R03443, EC 1.2.1.38). Catalysed by N-acetyl-gamma-glutamyl-phosphate reductase: HF329_31690.
S-Adenosylmethioninamine + Putrescine <=> Spermidine. S-Adenosylmethioninamine + Putrescine <=> 5'-Methylthioadenosine + Spermidine (R01920, EC 2.5.1.16). Catalysed by spermidine synthase: HF329_32950.
sn-Glycerol 3-phosphate <=> Glycerone phosphate. sn-Glycerol 3-phosphate + NAD+ <=> Glycerone phosphate + NADH + H+ (R00842, EC 1.1.1.94). Catalysed by glycerol-3-phosphate dehydrogenase (NAD(P)+): HF329_24165.
sn-Glycerol 3-phosphate <=> Glycerone phosphate. sn-Glycerol 3-phosphate + NADP+ <=> Glycerone phosphate + NADPH + H+ (R00844, EC 1.1.1.94). Catalysed by glycerol-3-phosphate dehydrogenase (NAD(P)+): HF329_24165.
sn-Glycerol 3-phosphate <=> Glycerone phosphate. sn-Glycerol 3-phosphate + FAD <=> Glycerone phosphate + FADH2 (R00848, EC 1.1.5.3). Catalysed by glycerol-3-phosphate dehydrogenase: HF329_08550, HF329_20970.
sn-Glycerol 3-phosphate <=> 1-Acyl-sn-glycerol 3-phosphate. Acyl phosphate + sn-Glycerol 3-phosphate <=> 1-Acyl-sn-glycerol 3-phosphate + Orthophosphate (R12241, EC 2.3.1.275). Catalysed by acyl phosphate:glycerol-3-phosphate acyltransferase: plsY (HF329_18975).
D-Ribulose 5-phosphate <=> D-Xylulose 5-phosphate (R01529, EC 5.1.3.1). Catalysed by ribulose-phosphate 3-epimerase: HF329_02510.
2-Polyprenyl-6-methoxy-1,4-benzoquinone <=> 2-Polyprenyl-3-methyl-6-methoxy-1,4-benzoquinone. 2-Polyprenyl-6-methoxy-1,4-benzoquinone + S-Adenosyl-L-methionine <=> 2-Polyprenyl-3-methyl-6-methoxy-1,4-benzoquinone + S-Adenosyl-L-homocysteine (R08774). Catalysed by demethylmenaquinone methyltransferase / 2-methoxy-6-polyprenyl-1,4-benzoquinol methylase: ubiE.
D-Fructose 6-phosphate <=> D-Fructose 1,6-bisphosphate. ATP + D-Fructose 6-phosphate <=> ADP + D-Fructose 1,6-bisphosphate (R00756, EC 2.7.1.11). Catalysed by 6-phosphofructokinase 1: pfkA (HF329_33440); 6-phosphofructokinase 2: HF329_04545.
D-Fructose 1,6-bisphosphate <=> Glycerone phosphate + D-Glyceraldehyde 3-phosphate (R01068, EC 4.1.2.13). Catalysed by fructose-bisphosphate aldolase, class II: HF329_04575, fbaA (HF329_06735); fructose-bisphosphate aldolase, class I: HF329_15250.
D-Glyceraldehyde 3-phosphate <=> Glycerone phosphate (R01015, EC 5.3.1.1). Catalysed by triosephosphate isomerase (TIM): HF329_16000, HF329_16555.
D-Glyceraldehyde 3-phosphate <=> 3-Phospho-D-glyceroyl phosphate. D-Glyceraldehyde 3-phosphate + Orthophosphate + NAD+ <=> 3-Phospho-D-glyceroyl phosphate + NADH + H+ (R01061, EC 1.2.1.12). Catalysed by glyceraldehyde 3-phosphate dehydrogenase (phosphorylating): gap (HF329_20165), gap (HF329_22325).
D-Glyceraldehyde 3-phosphate + D-Fructose 6-phosphate <=> D-Erythrose 4-phosphate + D-Xylulose 5-phosphate. D-Fructose 6-phosphate + D-Glyceraldehyde 3-phosphate <=> D-Erythrose 4-phosphate + D-Xylulose 5-phosphate (R01067, EC 2.2.1.1). Catalysed by transketolase: tkt (HF329_17930), HF329_27255, HF329_28245.
D-Glyceraldehyde 3-phosphate + Sedoheptulose 7-phosphate <=> D-Xylulose 5-phosphate + D-Ribose 5-phosphate. Sedoheptulose 7-phosphate + D-Glyceraldehyde 3-phosphate <=> D-Ribose 5-phosphate + D-Xylulose 5-phosphate (R01641, EC 2.2.1.1). Catalysed by transketolase: tkt, HF329_27255, HF329_28245.
D-Ribose 5-phosphate <=> 5-Phospho-alpha-D-ribose 1-diphosphate. ATP + D-Ribose 5-phosphate <=> AMP + 5-Phospho-alpha-D-ribose 1-diphosphate (R01049, EC 2.7.6.1). Catalysed by ribose-phosphate pyrophosphokinase: HF329_21460, HF329_27400.
D-Ribose 5-phosphate <=> D-Ribulose 5-phosphate (R01056, EC 5.3.1.6). Catalysed by ribose 5-phosphate isomerase A: rpiA (HF329_14080), rpiA (HF329_18115); ribose 5-phosphate isomerase B: rpiB (HF329_23965).
D-Glyceraldehyde 3-phosphate + Sedoheptulose 7-phosphate <=> D-Erythrose 4-phosphate + D-Fructose 6-phosphate. Sedoheptulose 7-phosphate + D-Glyceraldehyde 3-phosphate <=> D-Erythrose 4-phosphate + D-Fructose 6-phosphate (R08575, EC 2.2.1.2). Catalysed by transaldolase: fsa (HF329_20525).
D-Fructose 6-phosphate <=> D-Fructose 1,6-bisphosphate. D-Fructose 1,6-bisphosphate + H2O <=> D-Fructose 6-phosphate + Orthophosphate (R00762, EC 3.1.3.11). Catalysed by fructose-1,6-bisphosphatase I: fbp (HF329_02665).
2-Oxoadipate <=> Glutaryl-CoA. 2-Oxoadipate + CoA + NAD+ <=> Glutaryl-CoA + CO2 + NADH + H+ (R01933, EC 1.2.1.-). Catalysed by dihydrolipoyl dehydrogenase: lpdA; 2-oxoglutarate dehydrogenase E2 component (dihydrolipoamide succinyltransferase): odhB, HF329_33485.
Glutaryl-CoA <=> Crotonoyl-CoA. Glutaryl-CoA + Electron-transferring flavoprotein <=> Crotonoyl-CoA + Reduced electron-transferring flavoprotein + CO2 (R02488, EC 1.3.8.6). Catalysed by glutaryl-CoA dehydrogenase: HF329_07710, HF329_18760.
Indole <=> L-Tryptophan. L-Serine + Indole <=> L-Tryptophan + H2O (R00674, EC 4.2.1.20). Catalysed by tryptophan synthase alpha chain: HF329_19770; tryptophan synthase beta chain: trpB.
S-Adenosyl-L-methionine <=> S-Adenosylmethioninamine. S-Adenosyl-L-methionine + H+ <=> S-Adenosylmethioninamine + CO2 (R00178, EC 4.1.1.50). Catalysed by S-adenosylmethionine decarboxylase: HF329_32930.
Shikimate <=> 3-Dehydroshikimate. Shikimate + PQQ <=> 3-Dehydroshikimate + PQQH2 (R02415, EC 1.1.5.8). Catalysed by quinate dehydrogenase (quinone): HF329_13475.
L-Arginine <=> Urea + L-Ornithine. L-Arginine + H2O <=> L-Ornithine + Urea (R00551, EC 3.5.3.1). Catalysed by arginase: HF329_16425.
L-Arginine <=> Agmatine. L-Arginine <=> Agmatine + CO2 (R00566, EC 4.1.1.19). Catalysed by arginine decarboxylase: HF329_16075.
Agmatine <=> Putrescine. Agmatine + H2O <=> Putrescine + Urea (R01157, EC 3.5.3.11). Catalysed by agmatinase: HF329_02725.
Propanoyl-CoA <=> (S)-Methylmalonyl-CoA. ATP + Propanoyl-CoA + HCO3- <=> ADP + Orthophosphate + (S)-Methylmalonyl-CoA (R01859, EC 6.4.1.3). Catalysed by propionyl-CoA carboxylase beta subunit: HF329_00080.
Isocitrate <=> Oxalosuccinate. Isocitrate + NADP+ <=> Oxalosuccinate + NADPH + H+ (R01899, EC 1.1.1.42). Catalysed by isocitrate dehydrogenase: HF329_31425, icd (HF329_31430).
Oxalosuccinate <=> 2-Oxoglutarate. Oxalosuccinate <=> 2-Oxoglutarate + CO2 (R00268, EC 1.1.1.42). Catalysed by isocitrate dehydrogenase: HF329_31425, icd.
(S)-Malate <=> Oxaloacetate. (S)-Malate + Quinone <=> Oxaloacetate + Hydroquinone (R00361, EC 1.1.5.4). Catalysed by malate dehydrogenase (quinone): HF329_29125.
(S)-Malate <=> Fumarate. (S)-Malate <=> Fumarate + H2O (R01082, EC 4.2.1.2). Catalysed by fumarate hydratase, class II: fumC (HF329_28005).
D-Glucose 1-phosphate <=> alpha-D-Glucose 6-phosphate (R00959, EC 5.4.2.2). Catalysed by phosphoglucomutase: HF329_01125.
alpha-D-Glucose 6-phosphate <=> beta-D-Glucose 6-phosphate (R02739, EC 5.3.1.9). Catalysed by glucose-6-phosphate isomerase: pgi (HF329_07825).
beta-D-Glucose 6-phosphate <=> D-Glucono-1,5-lactone 6-phosphate. beta-D-Glucose 6-phosphate + NADP+ <=> D-Glucono-1,5-lactone 6-phosphate + NADPH + H+ (R02736, EC 1.1.1.363, 1.1.1.49). Catalysed by glucose-6-phosphate 1-dehydrogenase: zwf (HF329_17885), zwf (HF329_21755).
D-Glucono-1,5-lactone 6-phosphate <=> 6-Phospho-D-gluconate. D-Glucono-1,5-lactone 6-phosphate + H2O <=> 6-Phospho-D-gluconate (R02035, EC 3.1.1.31). Catalysed by 6-phosphogluconolactonase: pgl (HF329_21750).
6-Phospho-D-gluconate <=> D-Ribulose 5-phosphate. 6-Phospho-D-gluconate + NADP+ <=> D-Ribulose 5-phosphate + CO2 + NADPH + H+ (R01528, EC 1.1.1.44). Catalysed by 6-phosphogluconate dehydrogenase: gndA (HF329_21760).
6-Phospho-D-gluconate <=> D-Ribulose 5-phosphate. 6-Phospho-D-gluconate + NAD+ <=> D-Ribulose 5-phosphate + CO2 + NADH + H+ (R10221, EC 1.1.1.343). Catalysed by 6-phosphogluconate dehydrogenase: gndA.
beta-D-Glucose 6-phosphate <=> D-Glucono-1,5-lactone 6-phosphate. beta-D-Glucose 6-phosphate + NAD+ <=> D-Glucono-1,5-lactone 6-phosphate + NADH + H+ (R10907, EC 1.1.1.363). Catalysed by glucose-6-phosphate 1-dehydrogenase: zwf.
alpha-D-Glucose 6-phosphate <=> beta-D-Fructose 6-phosphate (R02740, EC 5.3.1.9). Catalysed by glucose-6-phosphate isomerase: pgi.
alpha-D-Glucose 6-phosphate <=> D-Fructose 6-phosphate (R13199, EC 5.3.1.9). Catalysed by glucose-6-phosphate isomerase: pgi.
D-Glucose 1-phosphate <=> D-Glucose 6-phosphate (R08639, EC 5.4.2.2). Catalysed by phosphoglucomutase: HF329_01125.
D-Glucose 6-phosphate <=> D-Glucose. ATP + D-Glucose <=> ADP + D-Glucose 6-phosphate (R00299, EC 2.7.1.2). Catalysed by glucokinase: glk (HF329_08840); glucokinase: HF329_00260, HF329_31645.
D-Gluconic acid <=> 6-Phospho-D-gluconate. ATP + D-Gluconic acid <=> ADP + 6-Phospho-D-gluconate (R01737, EC 2.7.1.12). Catalysed by gluconokinase: HF329_24970.
D-Glucose 6-phosphate <=> D-Fructose 6-phosphate (R00771, EC 5.3.1.9). Catalysed by glucose-6-phosphate isomerase: pgi.
1D-myo-Inositol 3-phosphate <=> myo-Inositol. 1D-myo-Inositol 3-phosphate + H2O <=> myo-Inositol + Orthophosphate (R01187, EC 3.1.3.25). Catalysed by myo-inositol-1(or 4)-monophosphatase: HF329_23905.
Starch <=> D-Glucose 1-phosphate. Starch + Orthophosphate <=> Amylose + D-Glucose 1-phosphate (R02111, EC 2.4.1.1). Catalysed by 4-alpha-glucanotransferase: HF329_32730.
L-Homoserine <=> O-Succinyl-L-homoserine. Succinyl-CoA + L-Homoserine <=> CoA + O-Succinyl-L-homoserine (R01777, EC 2.3.1.46). Catalysed by homoserine O-acetyltransferase/O-succinyltransferase: metX (HF329_07065).
Succinate <=> Succinyl-CoA. ATP + Succinate + CoA <=> ADP + Orthophosphate + Succinyl-CoA (R00405, EC 6.2.1.5). Catalysed by succinyl-CoA synthetase alpha subunit: sucD (HF329_22880); succinyl-CoA synthetase beta subunit: sucC (HF329_31380).
Succinate <=> Fumarate. Quinone + Succinate <=> Hydroquinone + Fumarate (R02164, EC 1.3.5.1). Catalysed by succinate dehydrogenase flavoprotein subunit: HF329_19095, HF329_24800; succinate dehydrogenase iron-sulfur subunit: HF329_19090, HF329_24795; succinate dehydrogenase cytochrome b subunit: HF329_19100, HF329_24805.
Succinate <=> Succinyl-CoA. Succinyl-CoA + Acetate <=> Acetyl-CoA + Succinate (R10343, EC 2.8.3.18). Catalysed by succinyl-CoA:acetate CoA-transferase: HF329_03060.
L-Threonine <=> Glycine. L-Threonine <=> Glycine + Acetaldehyde (R00751, EC 4.1.2.48). Catalysed by threonine aldolase: HF329_16160.
L-Threonine <=> 2-Oxobutanoate. L-Threonine <=> 2-Oxobutanoate + Ammonia (R00996, EC 4.3.1.19). Catalysed by threonine dehydratase: ilvA.
beta-Citronellol <=> (R)-(+)-Citronellal. beta-Citronellol + NAD+ <=> (R)-(+)-Citronellal + NADH + H+ (R10125, EC 1.1.1.-). Catalysed by citronellol/citronellal dehydrogenase: HF329_13255.
Penicillin <=> 6-Aminopenicillanate. Penicillin + H2O <=> Carboxylate + 6-Aminopenicillanate (R02170, EC 3.5.1.11). Catalysed by penicillin G amidase: HF329_15115.
Penicillin <=> Penicilloic acid. Penicillin + H2O <=> Penicilloic acid (R06363, EC 3.5.2.6). Catalysed by beta-lactamase class A: HF329_01865, HF329_02760, bla (HF329_15235).
Fe-coproporphyrin III <=> Coproporphyrin III. Fe-coproporphyrin III + 2 H+ <=> Coproporphyrin III + Fe2+ (R11329, EC 4.99.1.9). Catalysed by protoporphyrin/coproporphyrin ferrochelatase: hemH.
Aminofructose 6-phosphate <=> Iminoerythrose 4-phosphate. Aminofructose 6-phosphate + D-Ribose 5-phosphate <=> Iminoerythrose 4-phosphate + Sedoheptulose 7-phosphate (R06590, EC 2.2.1.1). Catalysed by transketolase: tkt, HF329_27255, HF329_28245.
AMP <=> ADP. ATP + AMP <=> 2 ADP (R00127, EC 2.7.4.3). Catalysed by adenylate kinase: HF329_24880.
IMP <=> 1-(5'-Phosphoribosyl)-5-formamido-4-imidazolecarboxamide. IMP + H2O <=> 1-(5'-Phosphoribosyl)-5-formamido-4-imidazolecarboxamide (R01127, EC 3.5.4.10). Catalysed by phosphoribosylaminoimidazolecarboxamide formyltransferase / IMP cyclohydrolase: purH (HF329_24340).
IMP <=> Xanthosine 5'-phosphate. IMP + NAD+ + H2O <=> Xanthosine 5'-phosphate + NADH + H+ (R01130, EC 1.1.1.205). Catalysed by IMP dehydrogenase: guaB (HF329_30130).
Xanthosine 5'-phosphate <=> Xanthine. Xanthosine 5'-phosphate + Diphosphate <=> Xanthine + 5-Phospho-alpha-D-ribose 1-diphosphate (R02142, EC 2.4.2.8). Catalysed by hypoxanthine phosphoribosyltransferase: hpt (HF329_30285).
Xanthosine 5'-phosphate <=> Xanthosine. Xanthosine 5'-phosphate + H2O <=> Xanthosine + Orthophosphate (R02719, EC 3.1.3.5). Catalysed by 5'-nucleotidase: HF329_11205; 5'-nucleotidase: HF329_03795; 5'/3'-nucleotidase: surE (HF329_29580).
Xanthosine <=> Xanthine. Xanthosine + Orthophosphate <=> Xanthine + alpha-D-Ribose 1-phosphate (R02297, EC 2.4.2.1). Catalysed by purine-nucleoside phosphorylase: HF329_31385.
L-Asparagine <=> L-Aspartate. ATP + L-Aspartate + Ammonia <=> AMP + Diphosphate + L-Asparagine (R00483, EC 6.3.1.1). Catalysed by aspartate--ammonia ligase: asnA (HF329_01825).
L-Asparagine <=> L-Aspartate. L-Asparagine + H2O <=> L-Aspartate + Ammonia (R00485, EC 3.5.1.1). Catalysed by L-asparaginase: HF329_12140, HF329_27950; L-asparaginase / beta-aspartyl-peptidase: HF329_20050.
Sulfate <=> Adenylyl sulfate. ATP + Sulfate <=> Diphosphate + Adenylyl sulfate (R00529, EC 2.7.7.4). Catalysed by sulfate adenylyltransferase subunit 1: HF329_32300; sulfate adenylyltransferase subunit 2: cysD (HF329_32305).
L-Asparagine <=> L-Aspartate. ATP + L-Aspartate + L-Glutamine + H2O <=> AMP + Diphosphate + L-Asparagine + L-Glutamate (R00578, EC 6.3.5.4). Catalysed by asparagine synthase (glutamine-hydrolysing): HF329_03840, asnB (HF329_06960).
N-Acetylornithine <=> L-Ornithine. N-Acetylornithine + H2O <=> Acetate + L-Ornithine (R00669, EC 3.5.1.16). Catalysed by acetylornithine deacetylase: HF329_31710.
Ethanol <=> Acetaldehyde. Ethanol + NADP+ <=> Acetaldehyde + NADPH + H+ (R00746, EC 1.1.1.2). Catalysed by alcohol/geraniol dehydrogenase (NADP+): HF329_09070; alcohol dehydrogenase (NADP+): HF329_19275.
Ethanol <=> Acetaldehyde. Ethanol + NAD+ <=> Acetaldehyde + NADH + H+ (R00754, EC 1.1.1.1). Catalysed by alcohol dehydrogenase, propanol-preferring: HF329_03615.
5-Phosphoribosylamine <=> 5-Phospho-alpha-D-ribose 1-diphosphate. 5-Phosphoribosylamine + Diphosphate + L-Glutamate <=> L-Glutamine + 5-Phospho-alpha-D-ribose 1-diphosphate + H2O (R01072, EC 2.4.2.14). Catalysed by amidophosphoribosyltransferase: HF329_25780.
L-Leucine <=> 4-Methyl-2-oxopentanoate. L-Leucine + 2-Oxoglutarate <=> 4-Methyl-2-oxopentanoate + L-Glutamate (R01090, EC 2.6.1.42). Catalysed by branched-chain amino acid aminotransferase: HF329_19325, HF329_20945, HF329_29985.
alpha-D-Glucose <=> beta-D-Glucose (R01602, EC 5.1.3.3). Catalysed by aldose 1-epimerase: HF329_02235, HF329_19250.
beta-D-Glucose <=> beta-D-Glucose 6-phosphate. ATP + beta-D-Glucose <=> ADP + beta-D-Glucose 6-phosphate (R01600, EC 2.7.1.2). Catalysed by glucokinase: glk; glucokinase: HF329_00260, HF329_31645.
Apo-[acyl-carrier protein] <=> Acyl-carrier protein. CoA + Apo-[acyl-carrier protein] <=> Adenosine 3',5'-bisphosphate + Acyl-carrier protein (R01625, EC 2.7.8.7). Catalysed by holo-[acyl-carrier protein] synthase: acpS (HF329_19520).
alpha-D-Glucose <=> alpha-D-Glucose 6-phosphate. ATP + alpha-D-Glucose <=> ADP + alpha-D-Glucose 6-phosphate (R01786, EC 2.7.1.2). Catalysed by glucokinase: glk; glucokinase: HF329_00260, HF329_31645.
N-Acetylornithine <=> N-Acetyl-L-glutamate 5-semialdehyde. N-Acetylornithine + 2-Oxoglutarate <=> N-Acetyl-L-glutamate 5-semialdehyde + L-Glutamate (R02283, EC 2.6.1.11). Catalysed by acetylornithine/N-succinyldiaminopimelate aminotransferase: HF329_31695.
Prunasin <=> Mandelonitrile. Prunasin + H2O <=> Mandelonitrile + D-Glucose (R02558, EC 3.2.1.21). Catalysed by beta-glucosidase: bglX, HF329_03035; beta-glucosidase: HF329_19705.
Prunasin <=> Amygdalin. Prunasin + D-Glucose <=> Amygdalin + H2O (R02985, EC 3.2.1.21). Catalysed by beta-glucosidase: bglX, HF329_03035; beta-glucosidase: HF329_19705.
(S)-3-Hydroxybutanoyl-CoA <=> Crotonoyl-CoA. (S)-3-Hydroxybutanoyl-CoA <=> Crotonoyl-CoA + H2O (R03026, EC 4.2.1.150, 4.2.1.17). Catalysed by enoyl-CoA hydratase: HF329_16480; short-chain-enoyl-CoA hydratase: HF329_28000.
5-Phosphoribosylamine <=> 5'-Phosphoribosylglycinamide. ATP + 5-Phosphoribosylamine + Glycine <=> ADP + Orthophosphate + 5'-Phosphoribosylglycinamide (R04144, EC 6.3.4.13). Catalysed by phosphoribosylamine---glycine ligase: purD (HF329_28185).
5'-Phosphoribosylglycinamide <=> 5'-Phosphoribosyl-N-formylglycinamide. 10-Formyltetrahydrofolate + 5'-Phosphoribosylglycinamide <=> Tetrahydrofolate + 5'-Phosphoribosyl-N-formylglycinamide (R04325, EC 2.1.2.2). Catalysed by phosphoribosylglycinamide formyltransferase 1: purN (HF329_26490).
5'-Phosphoribosyl-N-formylglycinamide <=> 2-(Formamido)-N1-(5'-phosphoribosyl)acetamidine. ATP + 5'-Phosphoribosyl-N-formylglycinamide + L-Glutamine + H2O <=> ADP + Orthophosphate + 2-(Formamido)-N1-(5'-phosphoribosyl)acetamidine + L-Glutamate (R04463, EC 6.3.5.3). Catalysed by phosphoribosylformylglycinamidine synthase subunit PurS: purS (HF329_30175); phosphoribosylformylglycinamidine synthase subunit PurQ / glutaminase: purQ; phosphoribosylformylglycinamidine synthase subunit PurL: purL (HF329_20635).
2-(Formamido)-N1-(5'-phosphoribosyl)acetamidine <=> Aminoimidazole ribotide. ATP + 2-(Formamido)-N1-(5'-phosphoribosyl)acetamidine <=> ADP + Orthophosphate + Aminoimidazole ribotide (R04208, EC 6.3.3.1). Catalysed by phosphoribosylformylglycinamidine cyclo-ligase: HF329_19015.
Aminoimidazole ribotide <=> 5-Carboxyamino-1-(5-phospho-D-ribosyl)imidazole. ATP + Aminoimidazole ribotide + HCO3- <=> ADP + Orthophosphate + 5-Carboxyamino-1-(5-phospho-D-ribosyl)imidazole (R07404, EC 6.3.4.18). Catalysed by 5-(carboxyamino)imidazole ribonucleotide synthase: HF329_16680.
5-Carboxyamino-1-(5-phospho-D-ribosyl)imidazole <=> 1-(5-Phospho-D-ribosyl)-5-amino-4-imidazolecarboxylate (R07405, EC 5.4.99.18). Catalysed by 5-(carboxyamino)imidazole ribonucleotide mutase: purE (HF329_02495), purE (HF329_16685).
1-(5-Phospho-D-ribosyl)-5-amino-4-imidazolecarboxylate <=> 1-(5'-Phosphoribosyl)-5-amino-4-(N-succinocarboxamide)-imidazole. ATP + 1-(5-Phospho-D-ribosyl)-5-amino-4-imidazolecarboxylate + L-Aspartate <=> ADP + Orthophosphate + 1-(5'-Phosphoribosyl)-5-amino-4-(N-succinocarboxamide)-imidazole (R04591, EC 6.3.2.6). Catalysed by phosphoribosylaminoimidazole-succinocarboxamide synthase: HF329_07810.
1-(5'-Phosphoribosyl)-5-amino-4-(N-succinocarboxamide)-imidazole <=> 1-(5'-Phosphoribosyl)-5-amino-4-imidazolecarboxamide. 1-(5'-Phosphoribosyl)-5-amino-4-(N-succinocarboxamide)-imidazole <=> Fumarate + 1-(5'-Phosphoribosyl)-5-amino-4-imidazolecarboxamide (R04559, EC 4.3.2.2). Catalysed by adenylosuccinate lyase: purB (HF329_08755).
1-(5'-Phosphoribosyl)-5-amino-4-imidazolecarboxamide <=> 1-(5'-Phosphoribosyl)-5-formamido-4-imidazolecarboxamide. 10-Formyltetrahydrofolate + 1-(5'-Phosphoribosyl)-5-amino-4-imidazolecarboxamide <=> Tetrahydrofolate + 1-(5'-Phosphoribosyl)-5-formamido-4-imidazolecarboxamide (R04560, EC 2.1.2.3). Catalysed by phosphoribosylaminoimidazolecarboxamide formyltransferase / IMP cyclohydrolase: purH.
(2S,3S)-3-Hydroxy-2-methylbutanoyl-CoA <=> 2-Methylbut-2-enoyl-CoA. (2S,3S)-3-Hydroxy-2-methylbutanoyl-CoA <=> 2-Methylbut-2-enoyl-CoA + H2O (R04204, EC 4.2.1.17). Catalysed by enoyl-CoA hydratase: HF329_16480.
2-Octaprenyl-6-methoxy-1,4-benzoquinone <=> 2-Octaprenyl-3-methyl-6-methoxy-1,4-benzoquinone. 2-Octaprenyl-6-methoxy-1,4-benzoquinone + S-Adenosyl-L-methionine <=> 2-Octaprenyl-3-methyl-6-methoxy-1,4-benzoquinone + S-Adenosyl-L-homocysteine (R04990). Catalysed by demethylmenaquinone methyltransferase / 2-methoxy-6-polyprenyl-1,4-benzoquinol methylase: ubiE.
3,5-Dihydroxy-phenylglycine <=> 3,5-Dihydroxyphenylglyoxylate. 3,5-Dihydroxy-phenylglycine + 2-Oxoglutarate <=> 3,5-Dihydroxyphenylglyoxylate + L-Glutamate (R06634, EC 2.6.1.103). Catalysed by (S)-3,5-dihydroxyphenylglycine transaminase: HF329_09890.
D-Fructose <=> D-Fructose 6-phosphate. ATP + D-Fructose <=> ADP + D-Fructose 6-phosphate (R00760, EC 2.7.1.4). Catalysed by fructokinase: HF329_18080.
Sucrose <=> D-Fructose. Sucrose + H2O <=> D-Fructose + D-Glucose (R00801, EC 3.2.1.20). Catalysed by alpha-glucosidase: HF329_02825, HF329_25910.
UDP-glucose <=> alpha,alpha'-Trehalose 6-phosphate. UDP-glucose + alpha-D-Glucose 6-phosphate <=> UDP + alpha,alpha'-Trehalose 6-phosphate (R02737, EC 2.4.1.15). Catalysed by trehalose 6-phosphate synthase/phosphatase: HF329_08830.
alpha,alpha'-Trehalose 6-phosphate <=> alpha,alpha-Trehalose. alpha,alpha'-Trehalose 6-phosphate + H2O <=> alpha,alpha-Trehalose + Orthophosphate (R02778, EC 3.1.3.12). Catalysed by trehalose 6-phosphate synthase/phosphatase: HF329_08830.
(S)-3-Methyl-2-oxopentanoic acid + Enzyme N6-(lipoyl)lysine <=> [Dihydrolipoyllysine-residue (2-methylpropanoyl)transferase] S-(2-methylbutanoyl)dihydrolipoyllysine + CO2 (R04225, EC 1.2.4.4). Catalysed by 2-oxoisovalerate dehydrogenase E1 component: HF329_21435, HF329_25035.
Enzyme N6-(dihydrolipoyl)lysine + NAD+ <=> Enzyme N6-(lipoyl)lysine + NADH + H+ (R07618, EC 1.8.1.4). Catalysed by dihydrolipoyl dehydrogenase: lpdA.

[Other genes on the map]
plsX (HF329_16455): phosphate acyltransferase PlsX [K03621; EC 2.3.1.274]
HF329_04825: TauD/TfdA family dioxygenase [K20157; EC 1.14.11.40]

[Modules complete in this genome]
Lysine biosynthesis, DAP aminotransferase pathway, aspartate => lysine (M00527)
Valine/isoleucine biosynthesis, pyruvate => valine / 2-oxobutanoate => isoleucine (M00019)
Tryptophan biosynthesis, chorismate => tryptophan (M00023)
C10-C20 isoprenoid biosynthesis, bacteria (M00364)
Histidine biosynthesis, PRPP => histidine (M00026)
Threonine biosynthesis, aspartate => homoserine => threonine (M00018)
Heme biosynthesis, plants and bacteria, glutamate => heme (M00121)
C5 isoprenoid biosynthesis, non-mevalonate pathway (M00096)
Leucine biosynthesis, 2-oxoisovalerate => 2-oxoisocaproate (M00432)
dTDP-L-Rha biosynthesis, Glc-1P => dTDP-L-Rha (M00793)

[Related pathways]
Glycolysis / Gluconeogenesis; Citrate cycle (TCA cycle); Pentose phosphate pathway; Ascorbate and aldarate metabolism; Mycolic acid biosynthesis; Ubiquinone and other terpenoid-quinone biosynthesis; Arginine biosynthesis; Purine metabolism; Alanine, aspartate and glutamate metabolism; Glycine, serine and threonine metabolism; Monobactam biosynthesis; Cysteine and methionine metabolism; Valine, leucine and isoleucine degradation; Valine, leucine and isoleucine biosynthesis; Lysine biosynthesis; Penicillin and cephalosporin biosynthesis; Carbapenem biosynthesis; Histidine metabolism; Tryptophan metabolism; Phenylalanine, tyrosine and tryptophan biosynthesis; Novobiocin biosynthesis; Phenazine biosynthesis; Cyanoamino acid metabolism; Starch and sucrose metabolism; Streptomycin biosynthesis; Polyketide sugar unit biosynthesis; Acarbose and validamycin biosynthesis; Glycerophospholipid metabolism; alpha-Linolenic acid metabolism; Glyoxylate and dicarboxylate metabolism; Butanoate metabolism; Riboflavin metabolism; Pantothenate and CoA biosynthesis; Porphyrin metabolism; Terpenoid backbone biosynthesis; Biosynthesis of various antibiotics; Biosynthesis of various plant secondary metabolites; Biosynthesis of vancomycin group antibiotics; Biosynthesis of enediyne antibiotics
